Pathway: Metabolic pathways - Mycobacterium lepromatosis (part 1 of 6)
KEGG pathway mlm01100
Organism: Mycobacterium lepromatosis (Prokaryotes > Bacteria > Actinomycetota > Mycobacterium)
Projected from a reference pathway through KEGG orthologs, so not all of it need apply to this organism.
Class: Pathway map

## Fatty acid biosynthesis, elongation (module M00083, complete in this genome)
Step 1: Acetyl-[acyl-carrier protein] + Malonyl-[acyl-carrier protein] <=> Acetoacetyl-[acp]. Acetyl-[acyl-carrier protein] + Malonyl-[acyl-carrier protein] <=> Acetoacetyl-[acp] + CO2 + Acyl-carrier protein (R04355, EC 2.3.1.-). Catalysed by fatty acid synthase, bacteria type: fas (MLPF_1627).
Step 2: Acetoacetyl-[acp] <=> (3R)-3-Hydroxybutanoyl-[acyl-carrier protein]. (3R)-3-Hydroxybutanoyl-[acyl-carrier protein] + NADP+ <=> Acetoacetyl-[acp] + NADPH + H+ (R04533, EC 1.1.1.100, 2.3.1.-). Catalysed by 3-oxoacyl-[acyl-carrier protein] reductase: fabG4 (MLPF_2826); fatty acid synthase, bacteria type: fas.
Step 3: (3R)-3-Hydroxybutanoyl-[acyl-carrier protein] <=> But-2-enoyl-[acyl-carrier protein]. (3R)-3-Hydroxybutanoyl-[acyl-carrier protein] <=> But-2-enoyl-[acyl-carrier protein] + H2O (R04428, EC 2.3.1.-). Catalysed by fatty acid synthase, bacteria type: fas.
Step 4: But-2-enoyl-[acyl-carrier protein] <=> Butyryl-[acp]. Butyryl-[acp] + NAD+ <=> But-2-enoyl-[acyl-carrier protein] + NADH + H+ (R04429, EC 2.3.1.-). Catalysed by fatty acid synthase, bacteria type: fas.
Step 5: Butyryl-[acp] + Malonyl-[acyl-carrier protein] <=> 3-Oxohexanoyl-[acp]. Butyryl-[acp] + Malonyl-[acyl-carrier protein] <=> 3-Oxohexanoyl-[acp] + CO2 + Acyl-carrier protein (R04952, EC 2.3.1.-). Catalysed by fatty acid synthase, bacteria type: fas.
Step 6: 3-Oxohexanoyl-[acp] <=> (3R)-3-Hydroxyhexanoyl-[acyl-carrier protein]. (3R)-3-Hydroxyhexanoyl-[acyl-carrier protein] + NADP+ <=> 3-Oxohexanoyl-[acp] + NADPH + H+ (R04953, EC 1.1.1.100, 2.3.1.-). Catalysed by 3-oxoacyl-[acyl-carrier protein] reductase: fabG4; fatty acid synthase, bacteria type: fas.
Step 7: (3R)-3-Hydroxyhexanoyl-[acyl-carrier protein] <=> trans-Hex-2-enoyl-[acp]. (3R)-3-Hydroxyhexanoyl-[acyl-carrier protein] <=> trans-Hex-2-enoyl-[acp] + H2O (R04954, EC 2.3.1.-). Catalysed by fatty acid synthase, bacteria type: fas.
Step 8: trans-Hex-2-enoyl-[acp] <=> Hexanoyl-[acp]. Hexanoyl-[acp] + NAD+ <=> trans-Hex-2-enoyl-[acp] + NADH + H+ (R04955, EC 2.3.1.-). Catalysed by fatty acid synthase, bacteria type: fas.
Step 9: Hexanoyl-[acp] + Malonyl-[acyl-carrier protein] <=> 3-Oxooctanoyl-[acp]. Hexanoyl-[acp] + Malonyl-[acyl-carrier protein] <=> 3-Oxooctanoyl-[acp] + CO2 + Acyl-carrier protein (R04957, EC 2.3.1.-). Catalysed by fatty acid synthase, bacteria type: fas.
Step 10: 3-Oxooctanoyl-[acp] <=> (3R)-3-Hydroxyoctanoyl-[acyl-carrier protein]. (3R)-3-Hydroxyoctanoyl-[acyl-carrier protein] + NADP+ <=> 3-Oxooctanoyl-[acp] + NADPH + H+ (R04536, EC 1.1.1.100, 2.3.1.-). Catalysed by 3-oxoacyl-[acyl-carrier protein] reductase: fabG4; fatty acid synthase, bacteria type: fas.
Step 11: (3R)-3-Hydroxyoctanoyl-[acyl-carrier protein] <=> trans-Oct-2-enoyl-[acp]. (3R)-3-Hydroxyoctanoyl-[acyl-carrier protein] <=> trans-Oct-2-enoyl-[acp] + H2O (R04537, EC 2.3.1.-). Catalysed by fatty acid synthase, bacteria type: fas.
Step 12: trans-Oct-2-enoyl-[acp] <=> Octanoyl-[acp]. Octanoyl-[acp] + NAD+ <=> trans-Oct-2-enoyl-[acp] + NADH + H+ (R04958, EC 2.3.1.-). Catalysed by fatty acid synthase, bacteria type: fas.
Step 13: Octanoyl-[acp] + Malonyl-[acyl-carrier protein] <=> 3-Oxodecanoyl-[acp]. Octanoyl-[acp] + Malonyl-[acyl-carrier protein] <=> 3-Oxodecanoyl-[acp] + CO2 + Acyl-carrier protein (R04960, EC 2.3.1.-). Catalysed by fatty acid synthase, bacteria type: fas.
Step 14: 3-Oxodecanoyl-[acp] <=> (3R)-3-Hydroxydecanoyl-[acyl-carrier protein]. (3R)-3-Hydroxydecanoyl-[acyl-carrier protein] + NADP+ <=> 3-Oxodecanoyl-[acp] + NADPH (R04534, EC 1.1.1.100, 2.3.1.-). Catalysed by 3-oxoacyl-[acyl-carrier protein] reductase: fabG4; fatty acid synthase, bacteria type: fas.
Step 15: (3R)-3-Hydroxydecanoyl-[acyl-carrier protein] <=> trans-Dec-2-enoyl-[acp]. (3R)-3-Hydroxydecanoyl-[acyl-carrier protein] <=> trans-Dec-2-enoyl-[acp] + H2O (R04535, EC 2.3.1.-). Catalysed by fatty acid synthase, bacteria type: fas.
Step 16: trans-Dec-2-enoyl-[acp] <=> Decanoyl-[acp]. Decanoyl-[acp] + NAD+ <=> trans-Dec-2-enoyl-[acp] + NADH + H+ (R04961, EC 2.3.1.-). Catalysed by fatty acid synthase, bacteria type: fas.
Step 17: Decanoyl-[acp] + Malonyl-[acyl-carrier protein] <=> 3-Oxododecanoyl-[acp]. Decanoyl-[acp] + Malonyl-[acyl-carrier protein] <=> 3-Oxododecanoyl-[acp] + CO2 + Acyl-carrier protein (R04963, EC 2.3.1.-). Catalysed by fatty acid synthase, bacteria type: fas.
Step 18: 3-Oxododecanoyl-[acp] <=> (3R)-3-Hydroxydodecanoyl-[acyl-carrier protein]. (3R)-3-Hydroxydodecanoyl-[acyl-carrier protein] + NADP+ <=> 3-Oxododecanoyl-[acp] + NADPH + H+ (R04964, EC 1.1.1.100, 2.3.1.-). Catalysed by 3-oxoacyl-[acyl-carrier protein] reductase: fabG4; fatty acid synthase, bacteria type: fas.
Step 19: (3R)-3-Hydroxydodecanoyl-[acyl-carrier protein] <=> trans-Dodec-2-enoyl-[acp]. (3R)-3-Hydroxydodecanoyl-[acyl-carrier protein] <=> trans-Dodec-2-enoyl-[acp] + H2O (R04965, EC 2.3.1.-). Catalysed by fatty acid synthase, bacteria type: fas.
Step 20: trans-Dodec-2-enoyl-[acp] <=> Dodecanoyl-[acyl-carrier protein]. Dodecanoyl-[acyl-carrier protein] + NAD+ <=> trans-Dodec-2-enoyl-[acp] + NADH + H+ (R04724, EC 2.3.1.-). Catalysed by fatty acid synthase, bacteria type: fas.
Step 21: Dodecanoyl-[acyl-carrier protein] + Malonyl-[acyl-carrier protein] <=> 3-Oxotetradecanoyl-[acp]. Dodecanoyl-[acyl-carrier protein] + Malonyl-[acyl-carrier protein] <=> 3-Oxotetradecanoyl-[acp] + CO2 + Acyl-carrier protein (R04726, EC 2.3.1.-). Catalysed by fatty acid synthase, bacteria type: fas.
Step 22: 3-Oxotetradecanoyl-[acp] <=> (3R)-3-Hydroxytetradecanoyl-[acyl-carrier protein]. (3R)-3-Hydroxytetradecanoyl-[acyl-carrier protein] + NADP+ <=> 3-Oxotetradecanoyl-[acp] + NADPH + H+ (R04566, EC 1.1.1.100, 2.3.1.-). Catalysed by 3-oxoacyl-[acyl-carrier protein] reductase: fabG4; fatty acid synthase, bacteria type: fas.
Step 23: (3R)-3-Hydroxytetradecanoyl-[acyl-carrier protein] <=> trans-Tetradec-2-enoyl-[acp]. (3R)-3-Hydroxytetradecanoyl-[acyl-carrier protein] <=> trans-Tetradec-2-enoyl-[acp] + H2O (R04568, EC 2.3.1.-). Catalysed by fatty acid synthase, bacteria type: fas.
Step 24: trans-Tetradec-2-enoyl-[acp] <=> Tetradecanoyl-[acp]. Tetradecanoyl-[acp] + NAD+ <=> trans-Tetradec-2-enoyl-[acp] + NADH + H+ (R04966, EC 2.3.1.-). Catalysed by fatty acid synthase, bacteria type: fas.
Step 25: Tetradecanoyl-[acp] + Malonyl-[acyl-carrier protein] <=> 3-Oxohexadecanoyl-[acp]. Tetradecanoyl-[acp] + Malonyl-[acyl-carrier protein] <=> 3-Oxohexadecanoyl-[acp] + CO2 + Acyl-carrier protein (R04968, EC 2.3.1.-). Catalysed by fatty acid synthase, bacteria type: fas.
Step 26: 3-Oxohexadecanoyl-[acp] <=> (3R)-3-Hydroxypalmitoyl-[acyl-carrier protein]. (3R)-3-Hydroxypalmitoyl-[acyl-carrier protein] + NADP+ <=> 3-Oxohexadecanoyl-[acp] + NADPH + H+ (R04543, EC 1.1.1.100, 2.3.1.-). Catalysed by 3-oxoacyl-[acyl-carrier protein] reductase: fabG4; fatty acid synthase, bacteria type: fas.
Step 27: (3R)-3-Hydroxypalmitoyl-[acyl-carrier protein] <=> trans-Hexadec-2-enoyl-[acp]. (3R)-3-Hydroxypalmitoyl-[acyl-carrier protein] <=> trans-Hexadec-2-enoyl-[acp] + H2O (R04544, EC 2.3.1.-). Catalysed by fatty acid synthase, bacteria type: fas.
Step 28: trans-Hexadec-2-enoyl-[acp] <=> Hexadecanoyl-[acp]. Hexadecanoyl-[acp] + NAD+ <=> trans-Hexadec-2-enoyl-[acp] + NADH + H+ (R04969, EC 2.3.1.-). Catalysed by fatty acid synthase, bacteria type: fas.

## Citrate cycle (TCA cycle, Krebs cycle) (module M00009, complete in this genome)
Step 1: Acetyl-CoA + Oxaloacetate <=> Citrate. Citrate + CoA <=> Acetyl-CoA + H2O + Oxaloacetate (R00351, EC 2.3.3.1). Catalysed by citrate synthase: citA (MLPF_3066), gltA2 (MLPF_3069).
Step 2: Citrate <=> Isocitrate. Citrate <=> cis-Aconitate + H2O (R01325, EC 4.2.1.3). Catalysed by aconitate hydratase: acn (MLPF_2293). Then: Isocitrate <=> cis-Aconitate + H2O (R01900, EC 4.2.1.3). Catalysed by aconitate hydratase: acn. Alternatively: Citrate <=> Isocitrate (R01324, EC 4.2.1.3). Catalysed by aconitate hydratase: acn.
Step 3: Isocitrate <=> 2-Oxoglutarate. Isocitrate + NADP+ <=> Oxalosuccinate + NADPH + H+ (R01899, EC 1.1.1.42). Catalysed by isocitrate dehydrogenase: icd2 (MLPF_3371). Then: Oxalosuccinate <=> 2-Oxoglutarate + CO2 (R00268, EC 1.1.1.42). Catalysed by isocitrate dehydrogenase: icd2. Alternatively: Isocitrate + NADP+ <=> 2-Oxoglutarate + CO2 + NADPH + H+ (R00267, EC 1.1.1.42). Catalysed by isocitrate dehydrogenase: icd2.
Step 4: 2-Oxoglutarate + Enzyme N6-(lipoyl)lysine => [Dihydrolipoyllysine-residue succinyltransferase] S-succinyldihydrolipoyllysine. 2-Oxoglutarate + Thiamin diphosphate <=> 3-Carboxy-1-hydroxypropyl-ThPP + CO2 (R00621, EC 1.2.4.2). Catalysed by multifunctional 2-oxoglutarate metabolism enzyme: MLPF_1505. Then: 3-Carboxy-1-hydroxypropyl-ThPP + Enzyme N6-(lipoyl)lysine <=> [Dihydrolipoyllysine-residue succinyltransferase] S-succinyldihydrolipoyllysine + Thiamin diphosphate (R03316, EC 1.2.4.2). Catalysed by multifunctional 2-oxoglutarate metabolism enzyme: MLPF_1505. Alternatively: 2-Oxoglutarate + Enzyme N6-(lipoyl)lysine <=> [Dihydrolipoyllysine-residue succinyltransferase] S-succinyldihydrolipoyllysine + CO2 (R01700, EC 1.2.4.2). Catalysed by multifunctional 2-oxoglutarate metabolism enzyme: MLPF_1505.
Step 5: [Dihydrolipoyllysine-residue succinyltransferase] S-succinyldihydrolipoyllysine => Succinyl-CoA + Enzyme N6-(dihydrolipoyl)lysine. Succinyl-CoA + Enzyme N6-(dihydrolipoyl)lysine <=> CoA + [Dihydrolipoyllysine-residue succinyltransferase] S-succinyldihydrolipoyllysine (R02570, EC 2.3.1.61). Catalysed by multifunctional 2-oxoglutarate metabolism enzyme: MLPF_1505.
Step 6: Enzyme N6-(dihydrolipoyl)lysine <=> Enzyme N6-(lipoyl)lysine. Enzyme N6-(dihydrolipoyl)lysine + NAD+ <=> Enzyme N6-(lipoyl)lysine + NADH + H+ (R07618, EC 1.8.1.4). Catalysed by dihydrolipoyl dehydrogenase: lpd (MLPF_0365).
Step 7: Succinyl-CoA <=> Succinate. ATP + Succinate + CoA <=> ADP + Orthophosphate + Succinyl-CoA (R00405, EC 6.2.1.5). Catalysed by succinyl-CoA synthetase alpha subunit: sucD (MLPF_0232); succinyl-CoA synthetase beta subunit: sucC (MLPF_0231).
Step 8: Succinate <=> Fumarate. Quinone + Succinate <=> Hydroquinone + Fumarate (R02164, EC 1.3.5.1). Catalysed by succinate dehydrogenase flavoprotein subunit: sdhA (MLPF_1133); succinate dehydrogenase iron-sulfur subunit: sdhB (MLPF_1132); succinate dehydrogenase cytochrome b subunit: sdhC (MLPF_1135); succinate dehydrogenase membrane anchor subunit: sdhD (MLPF_1134).
Step 9: Fumarate <=> (S)-Malate. (S)-Malate <=> Fumarate + H2O (R01082, EC 4.2.1.2). Catalysed by fumarate hydratase, class II: fumC (MLPF_3295).
Step 10: (S)-Malate <=> Oxaloacetate. (S)-Malate + NAD+ <=> Oxaloacetate + NADH + H+ (R00342, EC 1.1.1.37). Catalysed by malate dehydrogenase: mdh (MLPF_1498).

## Valine/isoleucine biosynthesis, pyruvate => valine / 2-oxobutanoate => isoleucine (module M00019, complete in this genome)
Step 1: Pyruvate <=> (S)-2-Acetolactate. (S)-2-Acetolactate + CO2 <=> 2 Pyruvate (R00226, EC 2.2.1.6). Catalysed by acetolactate synthase I/II/III large subunit: ilvB (MLPF_0983); acetolactate synthase I/III small subunit: ilvN (MLPF_0982).
Step 2: (S)-2-Acetolactate <=> 3-Hydroxy-3-methyl-2-oxobutanoic acid (R05071, EC 1.1.1.86). Catalysed by ketol-acid reductoisomerase: ilvC (MLPF_0981).
Step 3: 3-Hydroxy-3-methyl-2-oxobutanoic acid => (R)-2,3-Dihydroxy-3-methylbutanoate. (R)-2,3-Dihydroxy-3-methylbutanoate + NADP+ <=> 3-Hydroxy-3-methyl-2-oxobutanoic acid + NADPH + H+ (R04440, EC 1.1.1.86). Catalysed by ketol-acid reductoisomerase: ilvC.
- Alternative to steps 2-3: (S)-2-Acetolactate => (R)-2,3-Dihydroxy-3-methylbutanoate. (R)-2,3-Dihydroxy-3-methylbutanoate + NADP+ <=> (S)-2-Acetolactate + NADPH + H+ (R04439, EC 1.1.1.86). Catalysed by ketol-acid reductoisomerase: ilvC.
Step 4: (R)-2,3-Dihydroxy-3-methylbutanoate <=> 3-Methyl-2-oxobutanoic acid. (R)-2,3-Dihydroxy-3-methylbutanoate <=> 3-Methyl-2-oxobutanoic acid + H2O (R04441, EC 4.2.1.9). Catalysed by dihydroxy-acid dehydratase: ilvD (MLPF_2886).
Step 5: 3-Methyl-2-oxobutanoic acid <=> L-Valine. L-Valine + 2-Oxoglutarate <=> 3-Methyl-2-oxobutanoic acid + L-Glutamate (R01214, EC 2.6.1.42). Catalysed by branched-chain amino acid aminotransferase: ilvE (MLPF_1327).
Step 6: New starting compound: 2-Oxobutanoate <=> (S)-2-Aceto-2-hydroxybutanoate. Pyruvate + 2-Oxobutanoate <=> (S)-2-Aceto-2-hydroxybutanoate + CO2 (R08648, EC 2.2.1.6). Catalysed by acetolactate synthase I/II/III large subunit: ilvB; acetolactate synthase I/III small subunit: ilvN.
Step 7: (S)-2-Aceto-2-hydroxybutanoate <=> (R)-3-Hydroxy-3-methyl-2-oxopentanoate (R05069, EC 1.1.1.86). Catalysed by ketol-acid reductoisomerase: ilvC.
Step 8: (R)-3-Hydroxy-3-methyl-2-oxopentanoate => (R)-2,3-Dihydroxy-3-methylpentanoate. (R)-2,3-Dihydroxy-3-methylpentanoate + NADP+ <=> (R)-3-Hydroxy-3-methyl-2-oxopentanoate + NADPH + H+ (R05068, EC 1.1.1.86). Catalysed by ketol-acid reductoisomerase: ilvC.
Step 9: (R)-2,3-Dihydroxy-3-methylpentanoate <=> (S)-3-Methyl-2-oxopentanoic acid. (R)-2,3-Dihydroxy-3-methylpentanoate <=> (S)-3-Methyl-2-oxopentanoic acid + H2O (R05070, EC 4.2.1.9). Catalysed by dihydroxy-acid dehydratase: ilvD.
Step 10: (S)-3-Methyl-2-oxopentanoic acid <=> L-Isoleucine. L-Isoleucine + 2-Oxoglutarate <=> (S)-3-Methyl-2-oxopentanoic acid + L-Glutamate (R02199, EC 2.6.1.42). Catalysed by branched-chain amino acid aminotransferase: ilvE.

## De novo purine biosynthesis, PRPP + glutamine => IMP (module M00048, complete in this genome)
Step 1: 5-Phospho-alpha-D-ribose 1-diphosphate + L-Glutamine <=> 5-Phosphoribosylamine. 5-Phosphoribosylamine + Diphosphate + L-Glutamate <=> L-Glutamine + 5-Phospho-alpha-D-ribose 1-diphosphate + H2O (R01072, EC 2.4.2.14). Catalysed by amidophosphoribosyltransferase: purF (MLPF_2476).
Step 2: 5-Phosphoribosylamine <=> 5'-Phosphoribosylglycinamide. ATP + 5-Phosphoribosylamine + Glycine <=> ADP + Orthophosphate + 5'-Phosphoribosylglycinamide (R04144, EC 6.3.4.13). Catalysed by phosphoribosylamine---glycine ligase: purD (MLPF_2507).
Step 3: 5'-Phosphoribosylglycinamide <=> 5'-Phosphoribosyl-N-formylglycinamide. 10-Formyltetrahydrofolate + 5'-Phosphoribosylglycinamide <=> Tetrahydrofolate + 5'-Phosphoribosyl-N-formylglycinamide (R04325, EC 2.1.2.2). Catalysed by phosphoribosylglycinamide formyltransferase 1: purN (MLPF_0236).
Step 4: 5'-Phosphoribosyl-N-formylglycinamide <=> 2-(Formamido)-N1-(5'-phosphoribosyl)acetamidine. ATP + 5'-Phosphoribosyl-N-formylglycinamide + L-Glutamine + H2O <=> ADP + Orthophosphate + 2-(Formamido)-N1-(5'-phosphoribosyl)acetamidine + L-Glutamate (R04463, EC 6.3.5.3). Catalysed by phosphoribosylformylglycinamidine synthase subunit PurS: purS (MLPF_2492); phosphoribosylformylglycinamidine synthase subunit PurQ / glutaminase: purQ (MLPF_2491); phosphoribosylformylglycinamidine synthase subunit PurL: purL (MLPF_2481).
Step 5: 2-(Formamido)-N1-(5'-phosphoribosyl)acetamidine <=> Aminoimidazole ribotide. ATP + 2-(Formamido)-N1-(5'-phosphoribosyl)acetamidine <=> ADP + Orthophosphate + Aminoimidazole ribotide (R04208, EC 6.3.3.1). Catalysed by phosphoribosylformylglycinamidine cyclo-ligase: purM (MLPF_2475).
Step 6: Aminoimidazole ribotide <=> 5-Carboxyamino-1-(5-phospho-D-ribosyl)imidazole. ATP + Aminoimidazole ribotide + HCO3- <=> ADP + Orthophosphate + 5-Carboxyamino-1-(5-phospho-D-ribosyl)imidazole (R07404, EC 6.3.4.18). Catalysed by 5-(carboxyamino)imidazole ribonucleotide synthase: purK (MLPF_1172).
Step 7: 5-Carboxyamino-1-(5-phospho-D-ribosyl)imidazole <=> 1-(5-Phospho-D-ribosyl)-5-amino-4-imidazolecarboxylate (R07405, EC 5.4.99.18). Catalysed by 5-(carboxyamino)imidazole ribonucleotide mutase: purE (MLPF_1173).
Step 8: 1-(5-Phospho-D-ribosyl)-5-amino-4-imidazolecarboxylate <=> 1-(5'-Phosphoribosyl)-5-amino-4-(N-succinocarboxamide)-imidazole. ATP + 1-(5-Phospho-D-ribosyl)-5-amino-4-imidazolecarboxylate + L-Aspartate <=> ADP + Orthophosphate + 1-(5'-Phosphoribosyl)-5-amino-4-(N-succinocarboxamide)-imidazole (R04591, EC 6.3.2.6). Catalysed by phosphoribosylaminoimidazole-succinocarboxamide synthase: purC (MLPF_2500).
Step 9: 1-(5'-Phosphoribosyl)-5-amino-4-(N-succinocarboxamide)-imidazole <=> 1-(5'-Phosphoribosyl)-5-amino-4-imidazolecarboxamide. 1-(5'-Phosphoribosyl)-5-amino-4-(N-succinocarboxamide)-imidazole <=> Fumarate + 1-(5'-Phosphoribosyl)-5-amino-4-imidazolecarboxamide (R04559, EC 4.3.2.2). Catalysed by adenylosuccinate lyase: purB (MLPF_2503).
Step 10: 1-(5'-Phosphoribosyl)-5-amino-4-imidazolecarboxamide <=> 1-(5'-Phosphoribosyl)-5-formamido-4-imidazolecarboxamide. 10-Formyltetrahydrofolate + 1-(5'-Phosphoribosyl)-5-amino-4-imidazolecarboxamide <=> Tetrahydrofolate + 1-(5'-Phosphoribosyl)-5-formamido-4-imidazolecarboxamide (R04560, EC 2.1.2.3). Catalysed by phosphoribosylaminoimidazolecarboxamide formyltransferase / IMP cyclohydrolase: purH (MLPF_0237).
Step 11: 1-(5'-Phosphoribosyl)-5-formamido-4-imidazolecarboxamide <=> IMP. IMP + H2O <=> 1-(5'-Phosphoribosyl)-5-formamido-4-imidazolecarboxamide (R01127, EC 3.5.4.10). Catalysed by phosphoribosylaminoimidazolecarboxamide formyltransferase / IMP cyclohydrolase: purH.

## Histidine biosynthesis, PRPP => histidine (module M00026, complete in this genome)
Step 1: 5-Phospho-alpha-D-ribose 1-diphosphate <=> 1-(5-Phospho-D-ribosyl)-ATP. 1-(5-Phospho-D-ribosyl)-ATP + Diphosphate <=> ATP + 5-Phospho-alpha-D-ribose 1-diphosphate (R01071, EC 2.4.2.17). Catalysed by ATP phosphoribosyltransferase: hisG (MLPF_1855).
Step 2: 1-(5-Phospho-D-ribosyl)-ATP <=> Phosphoribosyl-AMP. 1-(5-Phospho-D-ribosyl)-ATP + H2O <=> Phosphoribosyl-AMP + Diphosphate (R04035, EC 3.6.1.31). Catalysed by phosphoribosyl-ATP pyrophosphohydrolase: hisE (MLPF_1854).
Step 3: Phosphoribosyl-AMP <=> 5-(5-Phospho-D-ribosylaminoformimino)-1-(5-phosphoribosyl)-imidazole-4-carboxamide. Phosphoribosyl-AMP + H2O <=> 5-(5-Phospho-D-ribosylaminoformimino)-1-(5-phosphoribosyl)-imidazole-4-carboxamide (R04037, EC 3.5.4.19). Catalysed by phosphoribosyl-AMP cyclohydrolase: hisI (MLPF_1799).
Step 4: 5-(5-Phospho-D-ribosylaminoformimino)-1-(5-phosphoribosyl)-imidazole-4-carboxamide <=> N-(5'-Phospho-D-1'-ribulosylformimino)-5-amino-1-(5''-phospho-D-ribosyl)-4-imidazolecarboxamide (R04640, EC 5.3.1.16). Catalysed by phosphoribosyl isomerase A: hisA (MLPF_1796).
Step 5: N-(5'-Phospho-D-1'-ribulosylformimino)-5-amino-1-(5''-phospho-D-ribosyl)-4-imidazolecarboxamide <=> D-erythro-1-(Imidazol-4-yl)glycerol 3-phosphate. N-(5'-Phospho-D-1'-ribulosylformimino)-5-amino-1-(5''-phospho-D-ribosyl)-4-imidazolecarboxamide + L-Glutamine <=> D-erythro-1-(Imidazol-4-yl)glycerol 3-phosphate + 1-(5'-Phosphoribosyl)-5-amino-4-imidazolecarboxamide + L-Glutamate (R04558, EC 4.3.2.10). Catalysed by imidazole glycerol-phosphate synthase subunit HisF: hisF (MLPF_1798); imidazole glycerol-phosphate synthase subunit HisH: hisH (MLPF_1795).
Step 6: D-erythro-1-(Imidazol-4-yl)glycerol 3-phosphate <=> 3-(Imidazol-4-yl)-2-oxopropyl phosphate. D-erythro-1-(Imidazol-4-yl)glycerol 3-phosphate <=> 3-(Imidazol-4-yl)-2-oxopropyl phosphate + H2O (R03457, EC 4.2.1.19). Catalysed by imidazoleglycerol-phosphate dehydratase: hisB (MLPF_1794).
Step 7: 3-(Imidazol-4-yl)-2-oxopropyl phosphate <=> L-Histidinol phosphate. L-Histidinol phosphate + 2-Oxoglutarate <=> 3-(Imidazol-4-yl)-2-oxopropyl phosphate + L-Glutamate (R03243, EC 2.6.1.9). Catalysed by histidinol-phosphate aminotransferase: hisC (MLPF_1793).
Step 8: L-Histidinol phosphate <=> L-Histidinol. L-Histidinol phosphate + H2O <=> L-Histidinol + Orthophosphate (R03013, EC 3.1.3.15). Catalysed by histidinol-phosphatase: hisN (MLPF_2192).
Step 9: L-Histidinol <=> L-Histidinal. L-Histidinol + NAD+ <=> L-Histidinal + NADH + H+ (R03012, EC 1.1.1.23). Catalysed by histidinol dehydrogenase: hisD (MLPF_1792).
Step 10: L-Histidinal <=> L-Histidine. L-Histidinal + H2O + NAD+ <=> L-Histidine + NADH + H+ (R01163, EC 1.1.1.23). Catalysed by histidinol dehydrogenase: hisD.

## Glycolysis (Embden-Meyerhof pathway), glucose => pyruvate (module M00001, complete in this genome)
Step 1: alpha-D-Glucose <=> alpha-D-Glucose 6-phosphate. Polyphosphate + alpha-D-Glucose <=> Polyphosphate + alpha-D-Glucose 6-phosphate (R02189, EC 2.7.1.63). Catalysed by polyphosphate glucokinase: ppgK (MLPF_2028).
Step 2: alpha-D-Glucose 6-phosphate <=> D-Fructose 6-phosphate (R13199, EC 5.3.1.9). Catalysed by glucose-6-phosphate isomerase: pgi (MLPF_0223).
Step 3: D-Fructose 6-phosphate <=> D-Fructose 1,6-bisphosphate. ATP + D-Fructose 6-phosphate <=> ADP + D-Fructose 1,6-bisphosphate (R00756, EC 2.7.1.11). Catalysed by ATP-dependent phosphofructokinase / diphosphate-dependent phosphofructokinase: pfk (MLPF_0989).
Step 4: D-Fructose 1,6-bisphosphate <=> Glycerone phosphate + D-Glyceraldehyde 3-phosphate (R01068, EC 4.1.2.13). Catalysed by fructose-bisphosphate aldolase, class II: fba (MLPF_0176).
Step 5: Glycerone phosphate <=> D-Glyceraldehyde 3-phosphate. D-Glyceraldehyde 3-phosphate <=> Glycerone phosphate (R01015, EC 5.3.1.1). Catalysed by triosephosphate isomerase (TIM): tpi (MLPF_0788).
Step 6: D-Glyceraldehyde 3-phosphate <=> 3-Phospho-D-glyceroyl phosphate. D-Glyceraldehyde 3-phosphate + Orthophosphate + NAD+ <=> 3-Phospho-D-glyceroyl phosphate + NADH + H+ (R01061, EC 1.2.1.12). Catalysed by glyceraldehyde 3-phosphate dehydrogenase (phosphorylating): gap (MLPF_0786).
Step 7: 3-Phospho-D-glyceroyl phosphate <=> 3-Phospho-D-glycerate. ATP + 3-Phospho-D-glycerate <=> ADP + 3-Phospho-D-glyceroyl phosphate (R01512, EC 2.7.2.3). Catalysed by phosphoglycerate kinase: pgk (MLPF_0787).
Step 8: 3-Phospho-D-glycerate <=> 2-Phospho-D-glycerate. 2-Phospho-D-glycerate <=> 3-Phospho-D-glycerate (R01518, EC 5.4.2.11). Catalysed by 2,3-bisphosphoglycerate-dependent phosphoglycerate mutase: gpm (MLPF_0420).
Step 9: 2-Phospho-D-glycerate <=> Phosphoenolpyruvate. 2-Phospho-D-glycerate <=> Phosphoenolpyruvate + H2O (R00658, EC 4.2.1.11). Catalysed by enolase 1/2/3: eno (MLPF_0345).
Step 10: Phosphoenolpyruvate <=> Pyruvate. ATP + Pyruvate <=> ADP + Phosphoenolpyruvate (R00200, EC 2.7.1.40). Catalysed by pyruvate kinase: pyk (MLPF_1812).

## Lysine biosynthesis, succinyl-DAP pathway, aspartate => lysine (module M00016, complete in this genome)
Step 1: L-Aspartate <=> 4-Phospho-L-aspartate. ATP + L-Aspartate <=> ADP + 4-Phospho-L-aspartate (R00480, EC 2.7.2.4). Catalysed by aspartate kinase: ask (MLPF_2654).
Step 2: 4-Phospho-L-aspartate <=> L-Aspartate 4-semialdehyde. L-Aspartate 4-semialdehyde + Orthophosphate + NADP+ <=> 4-Phospho-L-aspartate + NADPH + H+ (R02291, EC 1.2.1.11). Catalysed by aspartate-semialdehyde dehydrogenase: asd (MLPF_2653).
Step 3: L-Aspartate 4-semialdehyde <=> (2S,4S)-4-Hydroxy-2,3,4,5-tetrahydrodipicolinate. L-Aspartate 4-semialdehyde + Pyruvate <=> (2S,4S)-4-Hydroxy-2,3,4,5-tetrahydrodipicolinate + H2O (R10147, EC 4.3.3.7). Catalysed by 4-hydroxy-tetrahydrodipicolinate synthase: dapA (MLPF_0843).
Step 4: (2S,4S)-4-Hydroxy-2,3,4,5-tetrahydrodipicolinate <=> 2,3,4,5-Tetrahydrodipicolinate. 2,3,4,5-Tetrahydrodipicolinate + NAD+ + H2O <=> (2S,4S)-4-Hydroxy-2,3,4,5-tetrahydrodipicolinate + NADH + H+ (R04198, EC 1.17.1.8). Catalysed by 4-hydroxy-tetrahydrodipicolinate reductase: dapB (MLPF_0863). Alternatively: 2,3,4,5-Tetrahydrodipicolinate + NADP+ + H2O <=> (2S,4S)-4-Hydroxy-2,3,4,5-tetrahydrodipicolinate + NADPH + H+ (R04199, EC 1.17.1.8). Catalysed by 4-hydroxy-tetrahydrodipicolinate reductase: dapB.
Step 5: 2,3,4,5-Tetrahydrodipicolinate <=> N-Succinyl-2-L-amino-6-oxoheptanedioate. Succinyl-CoA + 2,3,4,5-Tetrahydrodipicolinate + H2O <=> CoA + N-Succinyl-2-L-amino-6-oxoheptanedioate (R04365, EC 2.3.1.117). Catalysed by 2,3,4,5-tetrahydropyridine-2,6-dicarboxylate N-succinyltransferase: dapD (MLPF_1460).
Step 6: N-Succinyl-2-L-amino-6-oxoheptanedioate <=> N-Succinyl-LL-2,6-diaminoheptanedioate. N-Succinyl-LL-2,6-diaminoheptanedioate + 2-Oxoglutarate <=> N-Succinyl-2-L-amino-6-oxoheptanedioate + L-Glutamate (R04475, EC 2.6.1.17). Catalysed by acetylornithine/N-succinyldiaminopimelate aminotransferase: argD (MLPF_1959).
Step 7: N-Succinyl-LL-2,6-diaminoheptanedioate <=> LL-2,6-Diaminoheptanedioate. N-Succinyl-LL-2,6-diaminoheptanedioate + H2O <=> Succinate + LL-2,6-Diaminoheptanedioate (R02734, EC 3.5.1.18). Catalysed by succinyl-diaminopimelate desuccinylase: dapE (MLPF_1461).
Step 8: LL-2,6-Diaminoheptanedioate <=> meso-2,6-Diaminoheptanedioate (R02735, EC 5.1.1.7). Catalysed by diaminopimelate epimerase: dapF (MLPF_1994).
Step 9: meso-2,6-Diaminoheptanedioate <=> L-Lysine. meso-2,6-Diaminoheptanedioate <=> L-Lysine + CO2 (R00451, EC 4.1.1.20). Catalysed by diaminopimelate decarboxylase: lysA (MLPF_1547).

## Methionine biosynthesis, aspartate => homoserine => methionine (module M00017, complete in this genome)
Step 1: L-Aspartate <=> 4-Phospho-L-aspartate. Reaction R00480 (ask), as in step 1 of module M00016.
Step 2: 4-Phospho-L-aspartate <=> L-Aspartate 4-semialdehyde. Reaction R02291 (asd), as in step 2 of module M00016.
Step 3: L-Aspartate 4-semialdehyde <=> L-Homoserine. L-Homoserine + NAD+ <=> L-Aspartate 4-semialdehyde + NADH + H+ (R01773, EC 1.1.1.3). Catalysed by homoserine dehydrogenase: thrA (MLPF_1548). Alternatively: L-Homoserine + NADP+ <=> L-Aspartate 4-semialdehyde + NADPH + H+ (R01775, EC 1.1.1.3). Catalysed by homoserine dehydrogenase: thrA.
Step 4: L-Homoserine <=> O-Succinyl-L-homoserine. Succinyl-CoA + L-Homoserine <=> CoA + O-Succinyl-L-homoserine (R01777, EC 2.3.1.46). Catalysed by homoserine O-acetyltransferase/O-succinyltransferase: metX (MLPF_1115).
Step 5: O-Succinyl-L-homoserine <=> L-Cystathionine. O-Succinyl-L-homoserine + L-Cysteine <=> L-Cystathionine + Succinate (R03260, EC 2.5.1.48). Catalysed by cystathionine gamma-synthase: metB (MLPF_0473).
Step 6: From the product of step 3: L-Homoserine <=> O-Phospho-L-homoserine. ATP + L-Homoserine <=> ADP + O-Phospho-L-homoserine (R01771, EC 2.7.1.39). Catalysed by homoserine kinase: thrB (MLPF_1550).
Step 7: O-Phospho-L-homoserine <=> L-Cystathionine. Reaction R13363. No gene is listed for this step.
Step 8: L-Cystathionine <=> L-Homocysteine. L-Cystathionine + H2O <=> L-Homocysteine + Ammonia + Pyruvate (R01286, EC 4.4.1.13). Catalysed by cysteine-S-conjugate beta-lyase: patB (MLPF_2270).
Step 9: L-Homocysteine <=> L-Methionine. 5-Methyltetrahydrofolate + L-Homocysteine <=> Tetrahydrofolate + L-Methionine (R00946, EC 2.1.1.13). Catalysed by 5-methyltetrahydrofolate--homocysteine methyltransferase: metH (MLPF_1852). Alternatively: 5-Methyltetrahydropteroyltri-L-glutamate + L-Homocysteine <=> Tetrahydropteroyltri-L-glutamate + L-Methionine (R04405, EC 2.1.1.14). Catalysed by 5-methyltetrahydropteroyltriglutamate--homocysteine methyltransferase: metE (MLPF_1435).

## Gluconeogenesis, oxaloacetate => fructose-6P (module M00003, complete in this genome)
Step 1: Oxaloacetate <=> Phosphoenolpyruvate. GTP + Oxaloacetate <=> GDP + Phosphoenolpyruvate + CO2 (R00431, EC 4.1.1.32). Catalysed by phosphoenolpyruvate carboxykinase (GTP): pckA (MLPF_2903). Alternatively: ITP + Oxaloacetate <=> IDP + Phosphoenolpyruvate + CO2 (R00726, EC 4.1.1.32). Catalysed by phosphoenolpyruvate carboxykinase (GTP): pckA.
Step 2: Phosphoenolpyruvate <=> 2-Phospho-D-glycerate. Reaction R00658 (eno), as in step 9 of module M00001.
Step 3: 2-Phospho-D-glycerate <=> 3-Phospho-D-glycerate. Reaction R01518 (gpm), as in step 8 of module M00001.
Step 4: 3-Phospho-D-glycerate <=> 3-Phospho-D-glyceroyl phosphate. Reaction R01512 (pgk), as in step 7 of module M00001.
Step 5: 3-Phospho-D-glyceroyl phosphate <=> D-Glyceraldehyde 3-phosphate. Reaction R01061 (gap), as in step 6 of module M00001.
